Lactobacillus acidophilus strain KLDS 1.0901 (Tjmoutinho/Lactobacillus): Pentose phosphate pathway
Organism: Lactobacillus acidophilus
16 reactions and 17 genes.
The model file names no subsystems; reactions are grouped by the subsystem or pathway that their identifiers have in BiGG, VMH, KEGG or MetaCyc, so a group may be only a fragment of its pathway.

1. beta-D-Glucose:NAD+ 1-oxoreductase (rxn01108_c), EC 1.1.1.118, 1.1.1.47
   NAD + beta-D-Glucose <-> NADH + H+ + Gluconolactone  (cytosol)
   Genes: 1579__SBML_DOT1SBML_DOT__peg_._907 or 1579__SBML_DOT1SBML_DOT__peg_._907

2. beta-D-Glucose:NADP+ 1-oxoreductase (rxn01109_c), EC 1.1.1.119, 1.1.1.47
   NADP + beta-D-Glucose <-> NADPH + H+ + Gluconolactone  (cytosol)
   Genes: 1579__SBML_DOT1SBML_DOT__peg_._907 or 1579__SBML_DOT1SBML_DOT__peg_._907

3. ATP:D-ribose 5-phosphotransferase (rxn00772_c), EC 2.7.1.15
   ATP + D-Ribose <-> ADP + H+ + ribose-5-phosphate  (cytosol)
   Genes: 1579__SBML_DOT1SBML_DOT__peg_._1396 or 1579__SBML_DOT1SBML_DOT__peg_._535

4. ATP:D-ribose-5-phosphate diphosphotransferase (rxn00770_c), EC 2.7.6.1
   ATP + ribose-5-phosphate <-> AMP + H+ + PRPP  (cytosol)
   Genes: 1579__SBML_DOT1SBML_DOT__peg_._1589 or 1579__SBML_DOT1SBML_DOT__peg_._1676

5. Sedoheptulose-7-phosphate:D-glyceraldehyde-3-phosphate glycolaldehyde transferase (rxn01200_c), EC 2.2.1.1
   Glyceraldehyde3-phosphate + Sedoheptulose7-phosphate <-> ribose-5-phosphate + D-Xylulose5-phosphate  (cytosol)
   Genes: 1579__SBML_DOT1SBML_DOT__peg_._528 or 1579__SBML_DOT1SBML_DOT__peg_._529

6. D-Ribose 1,5-phosphomutase (rxn00778_c), EC 5.4.2.2, 5.4.2.7
   Ribose 1-phosphate <-> ribose-5-phosphate  (cytosol)
   Genes: 1579__SBML_DOT1SBML_DOT__peg_._159

7. D-Ribulose-5-phosphate 3-epimerase (rxn01116_c), EC 5.1.3.1
   D-Ribulose5-phosphate <-> D-Xylulose5-phosphate  (cytosol)
   Genes: 1579__SBML_DOT1SBML_DOT__peg_._700

8. D-Xylulose 5-phosphate D-glyceraldehyde-3-phosphate-lyase (adding phosphate; acetyl-phosphate-forming) (rxn01187_c), EC 4.1.2.22, 4.1.2.9
   Phosphate + D-Xylulose5-phosphate -> H2O + Glyceraldehyde3-phosphate + Acetylphosphate  (cytosol)
   Genes: 1579__SBML_DOT1SBML_DOT__peg_._1383

9. 2-deoxy-D-ribose-5-phosphate acetaldehyde-lyase (D-glyceraldehyde-3-phosphate-forming) (rxn00784_c), EC 4.1.2.4
   deoxyribose-5-phosphate <-> Acetaldehyde + Glyceraldehyde3-phosphate  (cytosol)
   Genes: 1579__SBML_DOT1SBML_DOT__peg_._1843

10. ATP:2-dehydro-3-deoxy-D-gluconate 6-phosphotransferase (rxn01123_c), EC 2.7.1.178, 2.7.1.45
   ATP + 2-keto-3-deoxygluconate <-> ADP + H+ + 2-Keto-3-deoxy-6-phosphogluconate  (cytosol)
   Genes: 1579__SBML_DOT1SBML_DOT__peg_._148

11. ATP:(R)-glycerate 2-phosphotransferase (rxn08647_c), EC 2.7.1.-, 2.7.1.165, 2.7.1.31
   ATP + Glycerate <-> ADP + H+ + 2-Phospho-D-glycerate  (cytosol)
   Genes: 1579__SBML_DOT1SBML_DOT__peg_._994

12. Deoxyribokinase (rxn01987_c), EC 2.7.1.15
   ADP + H+ + deoxyribose-5-phosphate <-> ATP + Thyminose  (cytosol)
   Genes: 1579__SBML_DOT1SBML_DOT__peg_._1396 or 1579__SBML_DOT1SBML_DOT__peg_._535

13. ATP:D-Gluconate 6-phosphotransferase (rxn01275_c), EC 2.7.1.12
   ATP + GLCN <-> ADP + H+ + 6-Phospho-D-gluconate  (cytosol)
   Genes: 1579__SBML_DOT1SBML_DOT__peg_._1806 or 1579__SBML_DOT1SBML_DOT__peg_._1806

14. 6-Phospho-D-gluconate:NADP+ 2-oxidoreductase (decarboxylating) (rxn01115_c), EC 1.1.1.351, 1.1.1.44
   NADP + 6-Phospho-D-gluconate -> NADPH + CO2 + D-Ribulose5-phosphate  (cytosol)
   Genes: 1579__SBML_DOT1SBML_DOT__peg_._60

15. beta-D-Glucose-6-phosphate:NADP+ 1-oxoreductase (rxn01975_c), EC 1.1.1.49
   NADP + beta-D-Glucose 6-phosphate <-> NADPH + H+ + 6-phospho-D-glucono-1-5-lactone  (cytosol)
   Genes: 1579__SBML_DOT1SBML_DOT__peg_._1864

16. 6-Phospho-D-glucono-1,5-lactone lactonohydrolase (rxn01476_c), EC 3.1.1.31
   H2O + 6-phospho-D-glucono-1-5-lactone -> H+ + 6-Phospho-D-gluconate  (cytosol)
   Genes: 1579__SBML_DOT1SBML_DOT__peg_._1332